(R)- and (S)-3-hydroxybutanoate biosynthesis (engineered) in an organism or community that the file does not name
Subsystem of ecoli_k12_genome (kshitijtandon/fisabio-gapseq-workshop), a genome-scale metabolic model of an organism or community that the file does not name. It holds 21 reactions and 7 genes.

1. Acetyl-CoA:acetyl-CoA C-acetyltransferase, EC 2.3.1.16, 2.3.1.9
   2 Acetyl-CoA <-> CoA + Acetoacetyl-CoA  (cytosol)
   Genes: NP_415915.1 or NP_416728.1 or NP_416844.1 or NP_417321.2 or YP_026272.1

2. (S)-3-Hydroxybutanoyl-CoA:NAD+ oxidoreductase, EC 1.1.1.35
   NAD + (S)-3-Hydroxybutyryl-CoA <-> H+ + NADH + Acetoacetyl-CoA  (cytosol)
   Genes: NP_416843.1 or NP_418288.1

3. butanoyl-CoA:acetyl-CoA C-butanoyltransferase, EC 2.3.1.16, 2.3.1.9
   Acetyl-CoA + Butyryl-CoA <-> CoA + 3-Oxohexanoyl-CoA  (cytosol)
   Genes: NP_415915.1 or NP_416728.1 or NP_416844.1 or NP_417321.2 or YP_026272.1

4. (S)-Hydroxyhexanoyl-CoA:NAD+ oxidoreductase, EC 1.1.1.35
   NAD + (S)-Hydroxyhexanoyl-CoA <-> H+ + NADH + 3-Oxohexanoyl-CoA  (cytosol)
   Genes: NP_416843.1 or NP_418288.1

5. (S)-3-Hydroxyhexadecanoyl-CoA:NAD+ oxidoreductase, EC 1.1.1.35
   NAD + (S)-3-Hydroxyhexadecanoyl-CoA <-> H+ + NADH + 3-Oxopalmitoyl-CoA  (cytosol)
   Genes: NP_416843.1 or NP_418288.1

6. (S)-3-Hydroxydodecanoyl-CoA:NAD+ oxidoreductase, EC 1.1.1.35
   NAD + (S)-3-Hydroxydodecanoyl-CoA <-> H+ + NADH + 3-Oxododecanoyl-CoA  (cytosol)
   Genes: NP_416843.1 or NP_418288.1

7. (S)-Hydroxydecanoyl-CoA:NAD+ oxidoreductase, EC 1.1.1.35
   NAD + (S)-Hydroxydecanoyl-CoA <-> H+ + NADH + 3-Oxodecanoyl-CoA  (cytosol)
   Genes: NP_416843.1 or NP_418288.1

8. (S)-Hydroxyoctanoyl-CoA:NAD+ oxidoreductase, EC 1.1.1.35
   NAD + (S)-Hydroxyoctanoyl-CoA <-> H+ + NADH + 3-Oxooctanoyl-CoA  (cytosol)
   Genes: NP_416843.1 or NP_418288.1

9. 3alpha,7alpha,24-trihydroxy-5beta-cholestanoyl-CoA:NAD+ oxidoreductase, EC 1.1.1.35
   NAD + 3alpha,7alpha,24-Trihydroxy-5beta-cholestanoyl-CoA <-> H+ + NADH + 3alpha,7alpha-Dihydroxy-5beta-24-oxocholestanoyl-CoA  (cytosol)
   Genes: NP_416843.1 or NP_418288.1

10. 3alpha,7alpha,12alpha,24-tetrahydroxy-5beta-cholestanoyl-CoA:NAD+ oxidoreductase, EC 1.1.1.35
   NAD + 3alpha,7alpha,12alpha,24-Tetrahydroxy-5beta-cholestanoyl-CoA <-> H+ + NADH + 3alpha,7alpha,12alpha-Trihydroxy-5beta-24-oxocholestanoyl-CoA  (cytosol)
   Genes: NP_416843.1 or NP_418288.1

11. 3alpha,7alpha,12alpha,24-tetrahydroxy-5beta-cholestanoyl-CoA:NAD+ oxidoreductase, EC 1.1.1.35
   NAD + (24R,25R)-3alpha,7alpha,12alpha,24-Tetrahydroxy-5beta-cholestan-26- oyl-CoA <-> H+ + NADH + 3alpha,7alpha,12alpha-Trihydroxy-5beta-24-oxocholestanoyl-CoA  (cytosol)
   Genes: NP_416843.1 or NP_418288.1

12. (3S)-3-Hydroxyacyl-CoA:NAD+ oxidoreductase, EC 1.1.1.35
   NAD + (Hydroxymethylphenyl)succinyl-CoA <-> H+ + NADH + Benzoylsuccinyl-CoA  (cytosol)
   Genes: NP_416843.1 or NP_418288.1

13. (S)-3-hydroxyacyl-CoA:NAD+ oxidoreductase, EC 1.1.1.35
   H+ + NADH + 3-Oxoadipyl-CoA -> NAD + (3S)-3-Hydroxyadipyl-CoA  (cytosol)
   Genes: NP_416843.1 or NP_418288.1

14. (3S)-3-Hydroxyacyl-CoA:NAD+ oxidoreductase, EC 1.1.1.35
   NAD + (S)-3-Hydroxyacyl-CoA <-> H+ + NADH + 3-Oxoacyl-CoA  (cytosol)
   Genes: NP_416843.1 or NP_418288.1

15. (S)-3-Hydroxytetradecanoyl-CoA:NAD+ oxidoreductase, EC 1.1.1.35
   H+ + NADH + 3-Oxotetradecanoyl-CoA -> NAD + (S)-3-Hydroxytetradecanoyl-CoA  (cytosol)
   Genes: NP_416843.1 or NP_418288.1

16. rxn07680, EC 1.1.1.35
   NAD + 3-Hydroxy-OPC8-CoA <-> H+ + NADH + 3-Oxo-OPC8-CoA  (cytosol)
   Genes: NP_416843.1 or NP_418288.1

17. rxn07684, EC 1.1.1.35
   NAD + 3-Hydroxy-OPC6-CoA <-> H+ + NADH + 3-Oxo-OPC6-CoA  (cytosol)
   Genes: NP_416843.1 or NP_418288.1

18. rxn07688, EC 1.1.1.35
   NAD + 3-Hydroxy-OPC4-CoA <-> H+ + NADH + 3-Oxo-OPC4-CoA  (cytosol)
   Genes: NP_416843.1 or NP_418288.1

19. 3-hydroxy-5-methylhex-4-enoyl-CoA:NAD+ oxidoreductase, EC 1.1.1.35
   NAD + 3-Hydroxy-5-methylhex-4-enoyl-CoA <-> H+ + NADH + 5-Methyl-3-oxo-4-hexenoyl-CoA  (cytosol)
   Genes: NP_416843.1 or NP_418288.1

20. 3-hydroxyacyl-CoA dehydrogenase (3-oxooctadecanoyl-CoA), EC 1.1.1.35
   NAD + (S)-3-Hydroxyoctadecanoyl-CoA -> H+ + NADH + 3-Oxostearoyl-CoA  (cytosol)
   Genes: NP_416843.1 or NP_418288.1

21. 3-Hydroxy-2-methylpropanoate:NAD+ oxidoreductase, EC 1.1.1.35
   NAD + (2R)-3-hydroxy-2-methylpropanoate <-> H+ + NADH + (2S)-2-methyl-3-oxopropanoate  (cytosol)
   Genes: NP_416843.1 or NP_418288.1